Phenylalanine metabolism in Trichormus variabilis ATCC 29413
Subsystem of Anabaena_variabilis_ATCC_29413_net_KBase_model (jackmeersman/ComputationalBiologyResearch), a genome-scale metabolic model of Trichormus variabilis ATCC 29413. It holds 8 reactions and 10 genes.
The model file names no subsystems; reactions are grouped by the subsystem or pathway that their identifiers have in BiGG, VMH, KEGG or MetaCyc, so a group may be only a fragment of its pathway.

1. 3-phenylpropanoate,NADH:oxygen oxidoreductase (2,3-hydroxylating) (rxn04597_c0), EC 1.14.12.19
   NADH + O2 + H+ + Phenylpropanoate → NAD + cis-3-(3-carboxyethyl)-3,5-cyclohexadiene-1,2-diol  (cytosol_0)
   Genes: kb|g.472.peg.1208 or kb|g.472.peg.1682 or kb|g.472.peg.1954

2. 2 Hydroxy 6 oxonona 2 4 diene 1 9 dioate succinylhydrolase (rxn01895_c0), EC 3.7.1.-, 3.7.1.14
   H2O + 2-Hydroxy-6-oxonona-2,4-diene-1,9-dioate → Succinate + H+ + Oxopent-4-enoate  (cytosol_0)
   Genes: kb|g.472.peg.900

3. L phenylalanine carboxy lyase phenylethylamine forming (rxn00497_c0), EC 4.1.1.28, 4.1.1.53
   L-Phenylalanine + H+ → CO2 + Phenethylamine  (cytosol_0)
   Genes: kb|g.472.peg.678 or kb|g.472.peg.2260

4. 2-hydroxy-6-ketononotrienedioate hydrolase (rxn04604_c0), EC 3.7.1.-, 3.7.1.14
   H2O + 2-Hydroxy-6-ketononatrienedioate → H+ + Fumarate + Oxopent-4-enoate  (cytosol_0)
   Genes: kb|g.472.peg.900

5. L phenylalanine ammonia lyase trans cinnamate forming (rxn00495_c0), EC 4.3.1.24, 4.3.1.25, 4.3.1.5
   L-Phenylalanine ⇌ NH3 + (E)-Cinnamate  (cytosol_0)
   Genes: kb|g.472.peg.4473

6. trans-Cinnamate,NADH:oxygen oxidoreductase (2,3-hydroxylating) (rxn04598_c0), EC 1.14.12.19
   NADH + O2 + H+ + (E)-Cinnamate → NAD + cis-3-(3-Carboxyethenyl)-3,5-cyclohexadiene-1,2-diol  (cytosol_0)
   Genes: kb|g.472.peg.1208 or kb|g.472.peg.1682 or kb|g.472.peg.1954

7. L-Phenylalanine:2-oxoglutarate aminotransferase (rxn00493_c0), EC 2.6.1.1, 2.6.1.5, 2.6.1.57
   2-Oxoglutarate + L-Phenylalanine ⇌ L-Glutamate + Phenylpyruvate  (cytosol_0)
   Genes: kb|g.472.peg.1010 or kb|g.472.peg.3114

8. Phenylpyruvate:oxygen oxidoreductase (hydroxylating,decarboxylating) (rxn00999_c0), EC 1.13.11.27
   O2 + Phenylpyruvate → CO2 + 2-Hydroxyphenylacetate  (cytosol_0)
   Genes: ((kb|g.472.peg.2859)) or ((kb|g.472.peg.2859))

Genes: kb|g.472.peg.2859, kb|g.472.peg.1208, kb|g.472.peg.1682, kb|g.472.peg.1954, kb|g.472.peg.900, kb|g.472.peg.678, kb|g.472.peg.2260, kb|g.472.peg.4473, kb|g.472.peg.1010, kb|g.472.peg.3114